Glutathione metabolism - Paenibacillus sp. S25
KEGG pathway pasb00480
Organism: Paenibacillus sp. S25 (Prokaryotes > Bacteria > Bacilli > Paenibacillus)
Genes are placed on KEGG's reference pathway by orthology. The organism may not use every step.
Only part of this genome's gene assignments is listed here.
Class: Metabolism > Metabolism of other amino acids

[Reactions]
* NADP+ => NADPH. Isocitrate + NADP+ <=> 2-Oxoglutarate + CO2 + NADPH + H+ (R00267, EC 1.1.1.42). Catalysed by isocitrate dehydrogenase: icd (KAI37_01604).
